# Sulfur cycle - Desulforapulum autotrophicum
KEGG pathway dat01320
Organism: Desulforapulum autotrophicum (Prokaryotes > Bacteria > Thermodesulfobacteriota > Desulforapulum)
The steps and any description are KEGG's general ones. This genome's genes are matched to them by orthology.
Class: Pathway map

[Dissimilatory sulfate reduction, sulfate => H2S (module M00596, complete in this genome)]
1) Sulfate => Adenylyl sulfate. ATP + Sulfate <=> Diphosphate + Adenylyl sulfate (R00529, EC 2.7.7.4). Catalysed by sulfate adenylyltransferase: sat1 (HRM2_25160), sat2 (HRM2_31180).
2) Adenylyl sulfate => Sulfite. AMP + Sulfite + FAD <=> Adenylyl sulfate + FADH2 (R08553, EC 1.8.99.2). Catalysed by adenylylsulfate reductase, subunit A: aprA (HRM2_04510); adenylylsulfate reductase, subunit B: aprB (HRM2_04520).
3) Sulfite => Protein-trisulfide. Protein-trisulfide + NAD+ + 3 H2O <=> Protein dithiol + Sulfite + NADH + H+ (R00861, EC 1.8.1.22). Catalysed by dissimilatory sulfite reductase alpha subunit: dsrA2 (HRM2_42400); dissimilatory sulfite reductase beta subunit: dsrB2 (HRM2_42390).
4) Protein-trisulfide => Hydrogen sulfide. Hydrogen sulfide + Protein dithiol + 2 p-Benzoquinone <=> Protein-trisulfide + 2 Hydroquinone (R13227, EC 1.8.5.10). Catalysed by [DsrC]-trisulfide reductase subunit M: hmeC (HRM2_31640); [DsrC]-trisulfide reductase subunit K: hmeD (HRM2_31650); [DsrC]-trisulfide reductase subunit J: hmeE1 (HRM2_31660); [DsrC]-trisulfide reductase subunit O: hmeE2 (HRM2_31670); [DsrC]-trisulfide reductase subunit P: hmeB (HRM2_31680).

[Further reactions]
  Hydrogen sulfide => L-Cysteine. O-Acetyl-L-serine + Hydrogen sulfide <=> L-Cysteine + Acetate (R00897, EC 2.5.1.47). Catalysed by cysteine synthase: cysA1 (HRM2_06910).

[Modules complete in this genome]
  Cysteine biosynthesis, serine => cysteine (M00021)
  Dissimilatory sulfate reduction, sulfate => H2S (M00596)
